One subsystem of AGORA2 Staphylococcus hominis SK119, a genome-scale metabolic model of Staphylococcus hominis SK119, version 2.01: 169 reactions and 121 genes.

1. Demand for ATP, Cytosolic
   ATP + Water => ADP + proton + hydrogenphosphate  (cytosol)

2. DNA replication
   => DNA replication  (cytosol)
   Genes: (WP_002449887.1 or STAHO0001_RS09840) and (STAHO0001_RS00410 or gyrB [WP_039983987.1]) and STAHO0001_RS00390 and STAHO0001_RS09960 and unknown gene and STAHO0001_RS04410 and (STAHO0001_RS00415 or WP_002447991.1) and STAHO0001_RS08955 and STAHO0001_RS09450 and (WP_002448837.1 or STAHO0001_RS04330) and STAHO0001_RS05390 and STAHO0001_RS10815 and STAHO0001_RS09530 and (STAHO0001_RS00245 or WP_002447969.1 or STAHO0001_RS03820 or EGX58_RS08130 [WP_002448700.1]) and STAHO0001_RS08960 and STAHO0001_RS09525 and STAHO0001_RS00395 and STAHO0001_RS05310 and STAHO0001_RS00020 and STAHO0001_RS10810 and unknown gene and STAHO0001_RS10405 and STAHO0001_RS04515

3. Protein biosynthesis
   => Protein biosynthesis  (cytosol)
   Genes: STAHO0001_RS05215 and STAHO0001_RS05045 and unknown gene and STAHO0001_RS10525 and STAHO0001_RS03195 and STAHO0001_RS03110 and STAHO0001_RS05090 and STAHO0001_RS03225 and STAHO0001_RS03145 and STAHO0001_RS05095 and STAHO0001_RS09905 and STAHO0001_RS03090 and STAHO0001_RS01810 and STAHO0001_RS03070 and STAHO0001_RS04905 and STAHO0001_RS05530 and STAHO0001_RS05525 and STAHO0001_RS03075 and (STAHO0001_RS03125 or STAHO0001_RS05915) and STAHO0001_RS04390 and STAHO0001_RS03080 and STAHO0001_RS03185 and STAHO0001_RS10790 and STAHO0001_RS03155 and STAHO0001_RS05565 and STAHO0001_RS03220 and STAHO0001_RS08030 and STAHO0001_RS03115 and STAHO0001_RS00240 and STAHO0001_RS05560 and STAHO0001_RS09955 and STAHO0001_RS03100 and (STAHO0001_RS04615 or STAHO0001_RS08315) and STAHO0001_RS03120 and STAHO0001_RS08000 and STAHO0001_RS10530 and STAHO0001_RS03180 and STAHO0001_RS05615 and STAHO0001_RS03135 and STAHO0001_RS03060 and STAHO0001_RS03150 and STAHO0001_RS05305 and STAHO0001_RS01100 and STAHO0001_RS10540 and unknown gene and STAHO0001_RS10375 and unknown gene and STAHO0001_RS03095 and STAHO0001_RS04210 and STAHO0001_RS04460 and STAHO0001_RS03055 and STAHO0001_RS05605 and STAHO0001_RS09365 and (STAHO0001_RS04500 or WP_037556100.1) and STAHO0001_RS01765 and STAHO0001_RS00385 and STAHO0001_RS04300 and STAHO0001_RS03085 and STAHO0001_RS05165 and STAHO0001_RS10795 and STAHO0001_RS03130 and STAHO0001_RS03140 and STAHO0001_RS08835 and STAHO0001_RS05285 and STAHO0001_RS04375 and STAHO0001_RS10785 and STAHO0001_RS03065 and STAHO0001_RS03175 and (STAHO0001_RS10280 or WP_002449954.1) and STAHO0001_RS03705 and STAHO0001_RS05290 and STAHO0001_RS05555 and STAHO0001_RS10240 and STAHO0001_RS03105 and STAHO0001_RS05175 and (STAHO0001_RS09785 or STAHO0001_RS05920) and STAHO0001_RS00250

4. RNA transcription
   => RNA transcription  (cytosol)
   Genes: unknown genes and STAHO0001_RS04380 and (WP_025987226.1 or STAHO0001_RS04415 or WP_002449040.1) and STAHO0001_RS07970 and STAHO0001_RS09380 and STAHO0001_RS07975 and STAHO0001_RS05545 and STAHO0001_RS05540 and (STAHO0001_RS00380 or WP_002448010.1) and STAHO0001_RS03190 and STAHO0001_RS09835 and STAHO0001_RS04250

Boundary reactions, cytosol, leaves the system: 4-Hydroxy-benzyl alcohol; 5-deoxyribose; Hydroquinone; Sodium; Biotin; 5-Deoxyadenosine; teichuronic acid (GlcA + GalNac, 45 repeating unit); [ThiS protein].

Boundary reactions, cytosol, both ways: 4,5-dihydroxy-2,3-pentanedione; Produced biomass; Peptidoglycan polymer (n-1 subunits); Sulfur; Thiocarboxy-[ThiS protein].

Boundary reactions, extracellular space, both ways: 1,2-Diacyl-sn-glycerol (dioctadecanoyl, n-C18:0); 4-Amino-5-hydroxymethyl-2-methylpyrimidine; 5-Aminosalicylic Acid (Mesalamine); 7-Aminoclonazepam; chenodeoxycholate; Acetate; N-Acetyl-5-Aminosalicylic Acid; N-acetyl-D-glucosamine; N-Acetylisoniazid; (R)-Acetoin; Adenosine; Adenosylcobalamin; D-alanine; L-alanine; L-alanyl-L-aspartate; L-alanyl-L-glutamine; L-alanyl-L-glutamate; L-alanylglycine; L-alanyl-L-histidine; L-alanyl-L-leucine; L-alanyl-L-threonine; 7-Amino Nitrozepam; Arbutin; L-arginine; Arsenobetaine; L-asparagine; arsenite; arsenate; L-aspartate; Biotin; benzoate; Benzamide; calcium(2+); Cadmium; L-cysteinylglycine; Chloramphenicol; Choline; Cholate; Choline sulfate; Citrate; Chloride; Carbon dioxide; Co2+; L-Carnitine; crotonobetaine; Cu2+; Cytidine; Clonazepam; 2-deoxyadenosine; deoxycholic acid; Deoxycytidine; Dextrin; Gemcitabine; 2,2-Difluorodeoxyuridine; glycochenodeoxycholate; Deoxyguanosine; Deoxyinosine; Deoxyuridine; Fe2+; Fe3+; Ferrichrome; Folate; Formate; D-Fructose; galactitol; D-Glucosamine; gamma-butyrobetaine; glycolaldehyde; glycocholate; D-glucose; D-gluconate; L-glutamate; Glycine; Glycyl-L-asparagine; Glycyl-L-aspartate; glycine betaine; Glycerol; Gly-Cys; Glycyl-L-glutamine; Glycyl-L-glutamate; Glycylleucine; Glycyl-L-methionine; Glycylphenylalanine; Glycylproline; Glycyl-L-tyrosine; proton; Water; Hg2+; L-histidine; L-isoleucine; Inosine; Isoniazid; potassium; D-lactate; L-lactate; Lactose; L-leucine; L-lysine; Maltose; D-Mannose; D-Methionine; L-methionine; L-methionyl-L-alanine; L-methionine-R-sulfoxide; L-Methionine Sulfoxide; magnesium; Mn2+; D-Mannitol; Menaquinone 8; Sodium; Nitrosochloramphenicol; Ammonium; nickel; NMN; Nitrite; Nitrate; Nitrazepam, Benzalin, Neozepam; O2; Ornithine; oxalate(2-); Lead; Protoheme; hydrogenphosphate; (R)-Pantothenate; Diphosphate; L-proline; Putrescine; R406; R788 (Fostamatinib); Riboflavin; Salicin; D-glucitol; D-serine; L-serine; Siroheme; sulfate; Spermidine; Succinate; Sucrose; Taurine; taurocholate; taurochenodeoxycholate; Taurodeoxycholic acid; Thiamin; Thymidine; Trehalose; uracil; Urea; Uridine; L-valine.

Boundary reactions, extracellular space, both ways: Xanthine; Zinc.

Subsystem: Exchange/demand reaction